SRR9220227.asm1 (Gibbons-Lab/2021_microbiome_course_data): Glutathione metabolism
Organism: an organism or community that the file does not name
3 reactions and 4 genes.
The model file names no subsystems; reactions are grouped by the subsystem or pathway that their identifiers have in BiGG, VMH, KEGG or MetaCyc, so a group may be only a fragment of its pathway.

1. Glutathione peroxidase (GTHPe), EC 1.11.1.9
   2 Reduced glutathione + Hydrogen peroxide => Oxidized glutathione + 2 H2O  (extracellular space)
   Genes: k141_249_6

2. Glutathione peridoxase (GTHPi), EC 1.11.1.9
   2 Reduced glutathione + Hydrogen peroxide => Oxidized glutathione + 2 H2O  (cytosol)
   Genes: k141_249_6 or k141_338_78 or k141_798_2

3. Glutathione hydralase (periplasmic) (GTHRDH_syn), EC 3.4.19.13
   Reduced glutathione + H2O => Cys Gly + L-Glutamate  (cytosol)
   Genes: k141_42_74

Genes: k141_249_6, k141_338_78, k141_798_2, k141_42_74